Propanoate metabolism in Shewanella violacea DSS12
Subsystem of KBase model GCF_000091325.1, a genome-scale metabolic model of Shewanella violacea DSS12. It holds 11 reactions and 9 genes.
The model file names no subsystems; reactions are grouped by the subsystem or pathway that their identifiers have in BiGG, VMH, KEGG or MetaCyc, so a group may be only a fragment of its pathway.

1. 2-Methyl-3-oxopropanoate:NAD+ oxidoreductase (CoA-propanoylating) (rxn00671_c0), EC 1.2.1.27
   NAD + CoA + 3-Oxo-2-methylpropanoate ⇌ NADH + CO2 + Propionyl-CoA  (cytosol)
   Genes: SVI_RS14600

2. propanoyl-CoA:oxaloacetate C-propanoyltransferase (thioester-hydrolysing, 1-carboxyethyl-forming) (rxn00679_c0), EC 2.3.3.5, 4.1.3.31
   H2O + Oxaloacetate + Propionyl-CoA → CoA + H+ + 2-Methylcitrate  (cytosol)
   Genes: SVI_RS14510

3. 2-Hydroxybutane-1,2,3-tricarboxylate hydro-lyase (rxn03060_c0), EC 4.2.1.79
   2-Methylcitrate ⇌ H2O + cis-2-Methylaconitate  (cytosol)
   Genes: SVI_RS14505

4. (2S,3R)-3-Hydroxybutane-1,2,3-tricarboxylate hydro-lyase (rxn03061_c0), EC 4.2.1.99
   Methylisocitrate ⇌ H2O + cis-2-Methylaconitate  (cytosol)
   Genes: SVI_RS01300

5. propanoyl-CoA:formate C-propanoyltransferase (rxn04794_c0), EC 2.3.1.-, 2.3.1.54
   CoA + 2-Oxobutyrate ⇌ Formate + Propionyl-CoA  (cytosol)
   Genes: SVI_RS07630

6. propanoyl-CoA:phosphate propanoyltransferase (rxn00670_c0), EC 2.3.1.-, 2.3.1.222, 2.3.1.8
   Phosphate + Propionyl-CoA ⇌ CoA + Propionyl phosphate  (cytosol)
   Genes: SVI_RS07610

7. ATP:propanoate phosphotransferase (rxn00985_c0), EC 2.7.2.1, 2.7.2.15
   ATP + Propionate ⇌ ADP + Propionyl phosphate  (cytosol)
   Genes: SVI_RS07615

8. Propanoate:CoA ligase (ADP-forming) (rxn00669_c0), EC 6.2.1.13
   ATP + CoA + Propionate ⇌ ADP + Phosphate + Propionyl-CoA  (cytosol)
   Genes: SVI_RS08480

9. (2S,3R)-3-hydroxybutane-1,2,3-tricarboxylate pyruvate-lyase (succinate-forming) (rxn00289_c0), EC 4.1.3.30
   Methylisocitrate ⇌ Pyruvate + Succinate  (cytosol)
   Genes: SVI_RS14515

10. ATP:propanoate adenylyltransferase (rxn00986_c0), EC 6.2.1.1, 6.2.1.17
   PPi + Propionyladenylate → ATP + Propionate  (cytosol)
   Genes: SVI_RS08480

11. Propionyladenylate:CoA propionyltransferase (rxn00675_c0), EC 6.2.1.1, 6.2.1.17
   CoA + Propionyladenylate → AMP + H+ + Propionyl-CoA  (cytosol)
   Genes: SVI_RS08480